Pathway: Glycolysis / Gluconeogenesis - Weissella tructae W-1
KEGG pathway wtr00010
Organism: Weissella tructae W-1 (Prokaryotes > Bacteria > Bacilli > Weissella)
Projected from a reference pathway through KEGG orthologs, so not all of it need apply to this organism.
Only part of this genome's gene assignments is listed here.
Class: Metabolism > Carbohydrate metabolism

## Glycolysis, core module involving three-carbon compounds (module M00002, complete in this genome)
Step 1: Glycerone phosphate <=> D-Glyceraldehyde 3-phosphate. D-Glyceraldehyde 3-phosphate <=> Glycerone phosphate (R01015, EC 5.3.1.1). Catalysed by triosephosphate isomerase (TIM): tpiA (KHQ32_01100), tpiA (KHQ32_03940).
Step 2: D-Glyceraldehyde 3-phosphate <=> 3-Phospho-D-glyceroyl phosphate. D-Glyceraldehyde 3-phosphate + Orthophosphate + NAD+ <=> 3-Phospho-D-glyceroyl phosphate + NADH + H+ (R01061, EC 1.2.1.12). Catalysed by glyceraldehyde 3-phosphate dehydrogenase (phosphorylating): gap (KHQ32_04900).
Step 3: 3-Phospho-D-glyceroyl phosphate <=> 3-Phospho-D-glycerate. ATP + 3-Phospho-D-glycerate <=> ADP + 3-Phospho-D-glyceroyl phosphate (R01512, EC 2.7.2.3). Catalysed by phosphoglycerate kinase: KHQ32_04895.
Step 4: 3-Phospho-D-glycerate <=> 2-Phospho-D-glycerate. 2-Phospho-D-glycerate <=> 3-Phospho-D-glycerate (R01518, EC 5.4.2.11). Catalysed by 2,3-bisphosphoglycerate-dependent phosphoglycerate mutase: gpmA (KHQ32_00570).
Step 5: 2-Phospho-D-glycerate <=> Phosphoenolpyruvate. 2-Phospho-D-glycerate <=> Phosphoenolpyruvate + H2O (R00658, EC 4.2.1.11). Catalysed by enolase 1/2/3: eno (KHQ32_01105).
Step 6: Phosphoenolpyruvate => Pyruvate. ATP + Pyruvate <=> ADP + Phosphoenolpyruvate (R00200, EC 2.7.1.40). Catalysed by pyruvate kinase: pyk (KHQ32_01675).

## Pyruvate oxidation, pyruvate => acetyl-CoA (module M00307, complete in this genome)
Step 1: Pyruvate + Thiamin diphosphate => 2-(alpha-Hydroxyethyl)thiamine diphosphate. Pyruvate + Thiamin diphosphate <=> 2-(alpha-Hydroxyethyl)thiamine diphosphate + CO2 (R00014, EC 1.2.4.1). Catalysed by pyruvate dehydrogenase E1 component subunit alpha: KHQ32_03565; pyruvate dehydrogenase E1 component subunit beta: KHQ32_03560.
Step 2: 2-(alpha-Hydroxyethyl)thiamine diphosphate + Enzyme N6-(lipoyl)lysine <=> [Dihydrolipoyllysine-residue acetyltransferase] S-acetyldihydrolipoyllysine + Thiamin diphosphate (R03270, EC 1.2.4.1). Catalysed by pyruvate dehydrogenase E1 component subunit alpha: KHQ32_03565; pyruvate dehydrogenase E1 component subunit beta: KHQ32_03560.
Step 3: [Dihydrolipoyllysine-residue acetyltransferase] S-acetyldihydrolipoyllysine <=> Acetyl-CoA + Enzyme N6-(dihydrolipoyl)lysine. Acetyl-CoA + Enzyme N6-(dihydrolipoyl)lysine <=> CoA + [Dihydrolipoyllysine-residue acetyltransferase] S-acetyldihydrolipoyllysine (R02569, EC 2.3.1.12). Catalysed by pyruvate dehydrogenase E2 component (dihydrolipoyllysine-residue acetyltransferase): KHQ32_03555.
* Alternative to steps 1-3: Pyruvate => Acetyl-CoA. Pyruvate + CoA + NAD+ <=> Acetyl-CoA + CO2 + NADH + H+ (R00209, EC 1.2.1.104). Catalysed by pyruvate dehydrogenase E1 component subunit alpha: KHQ32_03565; pyruvate dehydrogenase E1 component subunit beta: KHQ32_03560; dihydrolipoyl dehydrogenase: lpdA (KHQ32_03550); pyruvate dehydrogenase E2 component (dihydrolipoyllysine-residue acetyltransferase): KHQ32_03555.
Step 4: Enzyme N6-(dihydrolipoyl)lysine <=> Enzyme N6-(lipoyl)lysine. Enzyme N6-(dihydrolipoyl)lysine + NAD+ <=> Enzyme N6-(lipoyl)lysine + NADH + H+ (R07618, EC 1.8.1.4). Catalysed by dihydrolipoyl dehydrogenase: lpdA.

## Glycolysis (Embden-Meyerhof pathway), glucose => pyruvate (module M00001, partly present)
Step 1: alpha-D-Glucose => alpha-D-Glucose 6-phosphate. ATP + alpha-D-Glucose <=> ADP + alpha-D-Glucose 6-phosphate (R01786, EC 2.7.1.2). Catalysed by glucokinase: KHQ32_05570.
Step 2: alpha-D-Glucose 6-phosphate <=> D-Fructose 6-phosphate (R13199, EC 5.3.1.9). Catalysed by glucose-6-phosphate isomerase: KHQ32_00980.
Step 3: D-Fructose 6-phosphate => D-Fructose 1,6-bisphosphate. Reaction R00756 or R05805.
Step 4: D-Fructose 1,6-bisphosphate <=> Glycerone phosphate + D-Glyceraldehyde 3-phosphate (R01068, EC 4.1.2.13). Catalysed by fructose-bisphosphate aldolase, class II: fba (KHQ32_02140).
Step 5: Glycerone phosphate <=> D-Glyceraldehyde 3-phosphate. Reaction R01015 (tpiA), as in step 1 of module M00002.
Step 6: D-Glyceraldehyde 3-phosphate <=> 3-Phospho-D-glyceroyl phosphate. Reaction R01061 (gap), as in step 2 of module M00002.
Step 7: 3-Phospho-D-glyceroyl phosphate <=> 3-Phospho-D-glycerate. Reaction R01512 (KHQ32_04895), as in step 3 of module M00002.
Step 8: 3-Phospho-D-glycerate <=> 2-Phospho-D-glycerate. Reaction R01518 (gpmA), as in step 4 of module M00002.
Step 9: 2-Phospho-D-glycerate <=> Phosphoenolpyruvate. Reaction R00658 (eno), as in step 5 of module M00002.
Step 10: Phosphoenolpyruvate => Pyruvate. Reaction R00200 (pyk), as in step 6 of module M00002.

## Further reactions
* beta-D-Glucose => beta-D-Glucose 6-phosphate. ATP + beta-D-Glucose <=> ADP + beta-D-Glucose 6-phosphate (R01600, EC 2.7.1.2). Catalysed by glucokinase: KHQ32_05570.
* alpha-D-Glucose 6-phosphate <=> beta-D-Glucose 6-phosphate (R02739, EC 5.3.1.9). Catalysed by glucose-6-phosphate isomerase: KHQ32_00980.
* alpha-D-Glucose 6-phosphate <=> beta-D-Fructose 6-phosphate (R02740, EC 5.3.1.9). Catalysed by glucose-6-phosphate isomerase: KHQ32_00980.
* (S)-Lactate <=> Pyruvate. (S)-Lactate + NAD+ <=> Pyruvate + NADH + H+ (R00703, EC 1.1.1.27). Catalysed by L-lactate dehydrogenase: KHQ32_03840.
* Ethanol <=> Acetaldehyde. Ethanol + NAD+ <=> Acetaldehyde + NADH + H+ (R00754, EC 1.1.1.1). Catalysed by acetaldehyde dehydrogenase / alcohol dehydrogenase: adhE (KHQ32_06465); alcohol dehydrogenase, propanol-preferring: adhP (KHQ32_00285).
* D-Glucose 1-phosphate <=> alpha-D-Glucose 6-phosphate (R00959, EC 5.4.2.2). Catalysed by phosphoglucomutase: KHQ32_04830.

## Modules complete in this genome
* Glycolysis, core module involving three-carbon compounds (M00002)
* Pyruvate oxidation, pyruvate => acetyl-CoA (M00307)
